Glycine, serine and threonine metabolism in Slackia heliotrinireducens (strain ATCC 29202 / DSM 20476 / NCTC 11029 / RHS 1)
Subsystem of Path2Models BMID000000140589, a genome-scale metabolic model of Slackia heliotrinireducens (strain ATCC 29202 / DSM 20476 / NCTC 11029 / RHS 1). It holds 23 reactions and 34 genes.
The model assigns no subsystems; reactions are grouped by the KEGG pathway of their KEGG reaction, so a group may be only a fragment of its pathway. Arrows are two-way because the pipeline did not curate directions.

reaction | equation | compartment | EC | gene rule | PMID
ATP:L-aspartate 4-phosphotransferase | ATP + L-aspartate(1-) ⇌ 4-phosphonato-L-aspartic acid(2-) + ADP | intracellular | 2.7.2.4 | Shel_16060 or MetaCyc_GH2I_1608_MONOMER | -
L-Aspartate-4-semialdehyde:NADP+ oxidoreductase (phosphorylating) | H(+) + 4-phosphonato-L-aspartic acid(2-) + NADPH ⇌ L-aspartate 4-semialdehyde + NADP(+) + phosphate | intracellular | 1.2.1.11 | Shel_16050 or MetaCyc_GH2I_1607_MONOMER | -
L-Homoserine:NAD+ oxidoreductase | H(+) + NADH(2-) + L-aspartate 4-semialdehyde ⇌ L-homoserine zwitterion + NAD(+) | intracellular | 1.1.1.3 | Shel_26330 | -
ATP:L-homoserine O-phosphotransferase | H(+) + O-phosphonato-L-homoserine(2-) + ADP ⇌ ATP + L-homoserine zwitterion | intracellular | 2.7.1.39 | Shel_16080 or Shel_24420 or MetaCyc_GH2I_1610_MONOMER | -
L-homoserine:NADP+ oxidoreductase | H(+) + L-aspartate 4-semialdehyde + NADPH ⇌ L-homoserine zwitterion + NADP(+) | intracellular | 1.1.1.3 | Shel_26330 or MetaCyc_GH2I_2633_MONOMER | -
3-Phospho-D-glycerate:NAD+ 2-oxidoreductase | H(+) + NADH(2-) + 3-phospho-hydroxypyruvate ⇌ 3-phospho-D-glycerate + NAD(+) | intracellular | 1.1.1.95 | Shel_28220 or MetaCyc_GH2I_2822_MONOMER | -
2-Phospho-D-glycerate 2,3-phosphomutase | 3-phospho-D-glycerate ⇌ 2-phospho-D-glycerate | intracellular | 5.4.2.1, 5.4.2.4 | Shel_06510 or Shel_12420 or Shel_23210 or MetaCyc_GH2I_653_MONOMER | -
ATP:(R)-glycerate 3-phosphotransferase | H(+) + 3-phospho-D-glycerate + ADP ⇌ D-glycerate + ATP | intracellular | 2.7.1.31 | Shel_24350 or MetaCyc_GH2I_2435_MONOMER | -
dihydrolipoylprotein:NAD+ oxidoreductase | H(+) + NADH(2-) + lipoylprotein ⇌ dihydrolipoylprotein + NAD(+) | intracellular | 1.8.1.4 | Shel_13830 | -
S-aminomethyldihydrolipoylprotein:(6S)-tetrahydrofolate aminomethyltransferase (ammonia-forming) | NH4(+) + dihydrolipoylprotein + (6R)-5,10-methylenetetrahydrofolate ⇌ (6S)-5,6,7,8-tetrahydrofolate + S(8)-aminomethyldihydrolipoylprotein | intracellular | 2.1.2.10 | Shel_21550 | -
5,10-Methylenetetrahydrofolate:glycine hydroxymethyltransferase | (6R)-5,10-methylenetetrahydrofolate + H2O + glycine ⇌ L-serine + (6S)-5,6,7,8-tetrahydrofolate | intracellular | 2.1.2.1 | Shel_21550 or MetaCyc_GH2I_813_MONOMER or MetaCyc_GH2I_2156_MONOMER | -
O-phospho-L-serine phosphohydrolase | H2O + O-phospho-L-serine ⇌ L-serine + phosphate | intracellular | 3.1.3.2, 3.1.3.26, 3.1.3.3, 3.1.3.8 | Shel_24420 or MetaCyc_GH2I_2442_MONOMER | -
L-serine ammonia-lyase | NH4(+) + pyruvate ⇌ L-serine | intracellular | 4.2.1.13, 4.3.1.15, 4.3.1.17, 4.3.1.19 | Shel_16320 or MetaCyc_GH2I_1634_MONOMER | -
L-serine hydro-lyase [adding 1-C-(indol-3-yl)glycerol 3-phosphate; L-tryptophan and glyceraldehyde-3-phosphate-forming] | H2O + D-glyceraldehyde 3-phosphate + L-tryptophan zwitterion ⇌ L-serine + (1S,2R)-1-C-(indol-3-yl)glycerol 3-phosphate(2-) | intracellular | 4.2.1.20 | Shel_00500 or MetaCyc_GH2I_50_MONOMER | -
L-Serine:glyoxylate aminotransferase | L-serine + glyoxylate ⇌ glycine + 3-hydroxypyruvate | intracellular | 2.6.1.45 | Shel_21550 | -
L-Allothreonine acetaldehyde-lyase | glycine + acetaldehyde ⇌ L-allothreonine zwitterion | intracellular | 4.1.2.48, 4.1.2.49, 4.1.2.5 | Shel_08120 | -
L-threonine acetaldehyde-lyase (glycine-forming) | glycine + acetaldehyde ⇌ L-threonine zwitterion | intracellular | 4.1.2.48, 4.1.2.5 | Shel_08120 or MetaCyc_GH2I_813_MONOMER | -
O-phospho-L-homoserine phosphate-lyase (adding water;L-threonine-forming) | O-phosphonato-L-homoserine(2-) + H2O ⇌ L-threonine zwitterion + phosphate | intracellular | 4.2.3.1, 4.2.99.2 | Shel_16070 or MetaCyc_GH2I_1609_MONOMER | -
L-threonine:NAD+ oxidoreductase | 2 H(+) + NADH(2-) + L-2-amino-3-oxobutanoate ⇌ L-threonine zwitterion + NAD(+) | intracellular | 1.1.1.103 | MetaCyc_GH2I_1458_MONOMER | -
L-threonine ammonia-lyase (2-oxobutanoate-forming) | NH4(+) + 2-oxobutanoate ⇌ L-threonine zwitterion | intracellular | 4.3.1.19 | MetaCyc_GH2I_1634_MONOMER | -
3-Phosphoserine:2-oxoglutarate aminotransferase | 2-oxoglutarate + O-phospho-L-serine ⇌ 3-phospho-hydroxypyruvate + L-glutamate | intracellular | 2.6.1.52 | Shel_28230 or MetaCyc_GH2I_2823_MONOMER | -
Trimethylaminoacetate:L-homosysteine S-methyltransferase | homocysteine zwitterion + betaine ⇌ N,N-dimethylglycine zwitterion + L-methionine zwitterion | intracellular | 2.1.1.5 | Shel_14800 or Shel_23490 | -
aminoacetone:oxygen oxidoreductase(deaminating) | NH4(+) + hydrogen peroxide + methylglyoxal ⇌ ammonioacetone + H2O + dioxygen | intracellular | 1.4.3.21, 1.4.3.4 | - | -